Cardiolipin Biosynthesis CL(i-13:0/a-17:0/a-13:0/i-17:0)[rac] (SMP0420732)

Organism: Mus musculus
Category: Metabolite Pathway / Metabolic

Description:
Cardiolipin (CL) is an important component of the inner mitochondrial membrane where it constitutes about 20% of the total lipid composition. It is essential for the optimal function of numerous enzymes that are involved in mitochondrial energy metabolism (Wikipedia). Cardiolipin biosynthesis occurs mainly in the mitochondria, but there also exists an alternative synthesis route for CDP-diacylglycerol that takes place in the endoplasmic reticulum. This second route may supplement this pathway. All membrane-localized enzymes are coloured dark green in the image. First, dihydroxyacetone phosphate (or glycerone phosphate) from glycolysis is used by the cytosolic enzyme glycerol-3-phosphate dehydrogenase [NAD(+)] to synthesize sn-glycerol 3-phosphate. Second, the mitochondrial outer membrane enzyme glycerol-3-phosphate acyltransferase esterifies an acyl-group to the sn-1 position of sn-glycerol 3-phosphate to form 1-acyl-sn-glycerol 3-phosphate (lysophosphatidic acid or LPA). Third, the enzyme 1-acyl-sn-glycerol-3-phosphate acyltransferase converts LPA into phosphatidic acid (PA or 1,2-diacyl-sn-glycerol 3-phosphate) by esterifying an acyl-group to the sn-2 position of the glycerol backbone. PA is then transferred to the inner mitochondrial membrane to continue cardiolipin synthesis. Fourth, magnesium-dependent phosphatidate cytidylyltransferase catalyzes the conversion of PA into CDP-diacylglycerol. Fifth, CDP-diacylglycerol--glycerol-3-phosphate 3-phosphatidyltransferase synthesizes phosphatidylglycerophosphate (PGP). Sixth, phosphatidylglycerophosphatase and protein-tyrosine phosphatase dephosphorylates PGP to form phosphatidylglycerol (PG). Last, cardiolipin synthase catalyzes the synthesis of cardiolipin by transferring a phosphatidyl group from a second CDP-diacylglycerol to PG. It requires a divalent metal cation cofactor.

Proteins:
Glycerol-3-phosphate dehydrogenase [NAD(+)], cytoplasmic (Gpd1, P13707); Glycerol-3-phosphate dehydrogenase [NAD(+)], cytoplasmic (Gpd1, Q5DTS5); 1-Acyl-sn-glycerol-3-phosphate acyltransferase epsilon (Agpat5, Q9D1E8); 1-acyl-sn-glycerol-3-phosphate acyltransferase epsilon (Agpat5, Q8CGN6); Phosphatidate cytidylyltransferase 2 (Cds2, Q99L43); Phosphatidate cytidylyltransferase 2 (Cds2, Q6NSU1); CDP-diacylglycerol--glycerol-3-phosphate 3-phosphatidyltransferase, mitochondrial (Pgs1, Q8BHF7); CDP-diacylglycerol--glycerol-3-phosphate 3-phosphatidyltransferase, mitochondrial (Pgs1, Q8R4R7); Phosphatidylglycerophosphatase and protein-tyrosine phosphatase 1 (Ptpmt1, Q66GT5); Phosphatidylglycerophosphatase and protein-tyrosine phosphatase 1 (Ptpmt1, Q9D622); Glycerol-3-phosphate acyltransferase; Cardiolipin synthase

Genes in the diagram:
Gpam, Crls1

Metabolites:
Anteisoheptadecanoyl-CoA; CDP-DG(a-13:0/i-17:0); CDP-DG(i-13:0/a-17:0); Coenzyme A; Cytidine monophosphate; Cytidine triphosphate; Dihydroxyacetone phosphate; Glycerol 3-phosphate; Hydrogen Ion; Isotridecanoyl-CoA; LysoPA(i-13:0/0:0); NAD; NADH; PA(i-13:0/a-17:0); PG(16:0/16:0); PGP(i-13:0/a-17:0); Phosphate; Pyrophosphate; Water

Reactions among these elements:
1. Dihydroxyacetone phosphate + NADH => Glycerol 3-phosphate + NAD; catalysed by Glycerol-3-phosphate dehydrogenase [NAD(+)], cytoplasmic (Gpd1)
2. Isotridecanoyl-CoA + Glycerol 3-phosphate => Coenzyme A + LysoPA(i-13:0/0:0); catalysed by Glycerol-3-phosphate acyltransferase
3. LysoPA(i-13:0/0:0) + Anteisoheptadecanoyl-CoA => PA(i-13:0/a-17:0) + Coenzyme A; catalysed by 1-Acyl-sn-glycerol-3-phosphate acyltransferase epsilon
4. Cytidine triphosphate + PA(i-13:0/a-17:0) => Pyrophosphate + CDP-DG(i-13:0/a-17:0); catalysed by Phosphatidate cytidylyltransferase 2
5. CDP-DG(i-13:0/a-17:0) + Glycerol 3-phosphate => PGP(i-13:0/a-17:0) + Cytidine monophosphate; catalysed by CDP-diacylglycerol--glycerol-3-phosphate 3-phosphatidyltransferase, mitochondrial

References:
PMID 3027100, PMID 3755721, PMID 3015943, PMID 1721057, PMID 16682971, PMID 16141072